Purine and Pyrimidine Biosynthesis in Thermotoga maritima MSB8
Subsystem of No description (dengxiao01/model_contorl), a genome-scale metabolic model of Thermotoga maritima MSB8. It holds 13 reactions and 13 genes.
The model file names no subsystems; reactions are grouped by the subsystem or pathway that their identifiers have in BiGG, VMH, KEGG or MetaCyc, so a group may be only a fragment of its pathway.

reaction | equation | compartment | EC | gene rule | PMID
mnxr188247 | IMP + H2O <-> 5-formamido-1-(5-phospho-D-ribosyl)imidazole-4-carboxamide | generic compartment 1 | 2.1.2.3, 3.5.4.10 | purH;TM_1249 | -
mnxr190625 | (6S)-10-formyltetrahydrofolate + 5-amino-1-(5-phospho-beta-D-ribosyl)imidazole-4-carboxamide <-> (6S)-5,6,7,8-tetrahydrofolate + 5-formamido-1-(5-phospho-D-ribosyl)imidazole-4-carboxamide | generic compartment 1 | 2.1.2.3 | purH;TM_1249 | -
mnxr188594 | orotidine 5'-phosphate + H(+) <-> UMP + CO2 | generic compartment 1 | 4.1.1.23 | pyrF;TM_0332 | -
mnxr188600 | orotidine 5'-phosphate + diphosphate <-> 5-phospho-alpha-D-ribose 1-diphosphate + orotate | generic compartment 1 | 2.4.2.10 | pyrE;TM_0331 | -
mnxr192558 | L-aspartate + carbamoyl phosphate <-> H(+) + N-carbamoyl-L-aspartate + phosphate | generic compartment 1 | 2.1.3.2 | pyrBI;TM_1642 | -
mnxr97428 | H(+) + N-carbamoyl-L-aspartate <-> (S)-dihydroorotate + H2O | generic compartment 1 | 3.5.2.3 | pyrC;TM_0335 | -
mnxr192666 | IMP + GTP + L-aspartate + 2 H(+) <-> GDP + N6-(1,2-Dicarboxyethyl)-AMP + phosphate | generic compartment 1 | 6.3.4.4 | purA;TM_1096 | -
mnxr190613 | N6-(1,2-Dicarboxyethyl)-AMP <-> 4 H(+) + AMP + fumarate | generic compartment 1 | 4.3.2.2 | purB;TM_1095 | -
mnxr189171 | 5-amino-1-(5-phospho-beta-D-ribosyl)imidazole-4-carboxamide + fumarate <-> (2S)-2-[5-amino-1-(5-phospho-beta-D-ribosyl)imidazole-4-carboxamido]succinate | generic compartment 1 | 4.3.2.2 | purB;TM_1095 | -
mnxr95645 | H(+) + 5-carboxyamino-1-(5-phospho-D-ribosyl)imidazole <-> 5-amino-1-(5-phospho-D-ribosyl)imidazole-4-carboxylate | generic compartment 1 | 5.4.99.18 | purE;TM_0446 | -
mnxr165854 | N(2)-formyl-N(1)-(5-phospho-beta-D-ribosyl)glycinamide + L-glutamine + ATP + H2O <-> 2-formamido-N(1)-(5-O-phospho-beta-D-ribosyl)acetamidine + H(+) + ADP + L-glutamate + phosphate | generic compartment 1 | 6.3.5.3 | purL;TM_1246 or purQ;TM_1245 or purS;TM_1244;THEMA_08115;Tmari_1249 | -
mnxr188149 | GMP + diphosphate + 2 H(+) + AMP + L-glutamate <-> XMP + L-glutamine + ATP + H2O | generic compartment 1 | 6.3.5.2 | guaA;TM_1820 | -
mnxr190850 | UTP + L-glutamine + ATP + H2O <-> CTP + 2 H(+) + ADP + L-glutamate + phosphate | generic compartment 1 | 6.3.4.2 | pyrG;TM_0803 | -

Genes: purL;TM_1246, purQ;TM_1245, purS;TM_1244;THEMA_08115;Tmari_1249, guaA;TM_1820, purH;TM_1249, pyrF;TM_0332, pyrE;TM_0331, purB;TM_1095, pyrG;TM_0803, pyrBI;TM_1642, purA;TM_1096, purE;TM_0446, pyrC;TM_0335